MetaCyc:sucrose biosynthesis II in an organism or community that the file does not name
Subsystem of Model Exported from COBRA Toolbox (emilpaulitz/PCM), a genome-scale metabolic model of an organism or community that the file does not name. It holds 10 reactions and 3 genes.

1. Phosphoglucomutase (PGM_h), EC 5.4.2.2
   beta-D-glucose 6-phosphate + 0.0395638 prot_G01274 => Glucose 1-phosphate  (chloroplast)
   Genes: ATTul_0_5G50380

2. Phosphoglucomutase (reversible) (PGM_h_REV), EC 5.4.2.2
   Glucose 1-phosphate + 0.11664 prot_G01274 => beta-D-glucose 6-phosphate  (chloroplast)
   Genes: ATTul_0_5G50380

3. alpha-D-glucose 1,6-phosphomutase (R08639), EC 5.4.2.2
   2 H+, proton + Glucose 1-phosphate + 0.11664 prot_G01274 => D-Glucose 6-phosphate  (chloroplast)
   Genes: ATTul_0_5G50380

4. alpha-D-glucose 1,6-phosphomutase (reversible) (R08639_REV), EC 5.4.2.2
   D-Glucose 6-phosphate + 0.0395638 prot_G01274 => 2 H+, proton + Glucose 1-phosphate  (chloroplast)
   Genes: ATTul_0_5G50380

5. UDPG pyrophosphorylase (UGPase_h), EC 2.7.7.9
   Uridine triphosphate + H+, proton + Glucose 1-phosphate + 0.0365105 prot_G00810 => Diphosphate, Pyrophosphate + UDP-Glucose  (chloroplast)
   Genes: ATTul_0_3G50920

6. UDPG pyrophosphorylase (reversible) (UGPase_h_REV), EC 2.7.7.9
   Diphosphate, Pyrophosphate + UDP-Glucose + 0.0365105 prot_G00810 => Uridine triphosphate + H+, proton + Glucose 1-phosphate  (chloroplast)
   Genes: ATTul_0_3G50920

7. UDP-glucose:D-fructose-6-phosphate 2-alpha-D-glucosyltransferase (R00766), EC 2.4.1.14
   UDP-Glucose + D-Fructose 6-phosphate + 0.447474 prot_standard => Uridine diphosphate + H+, proton + Sucrose 6'-phosphate  (chloroplast)
   Note: Evidence and GPR from Uniprot or BRENDA

8. sucrose-6F-phosphate phosphohydrolase (R00805), EC 3.1.3.24
   H2O, water + Sucrose 6'-phosphate + 0.447474 prot_standard => Orthophosphate + 2 H+, proton + Sucrose  (chloroplast)
   Note: Evidence and GPR from Uniprot or BRENDA

9. alpha-D-Glucose 6-phosphate ketol-isomerase (R02740), EC 5.3.1.9
   alpha-D-Glucose 6-phosphate + 0.00466817 prot_G01107 => D-Fructose 6-phosphate  (chloroplast)
   Genes: ATTul_0_4G31990

10. alpha-D-Glucose 6-phosphate ketol-isomerase (reversible) (R02740_REV), EC 5.3.1.9
   D-Fructose 6-phosphate + 0.0239154 prot_G01107 => alpha-D-Glucose 6-phosphate  (chloroplast)
   Genes: ATTul_0_4G31990

Genes: ATTul_0_5G50380, ATTul_0_4G31990, ATTul_0_3G50920